CLasA4_M15 (cristalzucsd/Liberibacter): Gluconeogenesis
Organism: an organism or community that the file does not name
7 reactions and 8 genes.

1. Enolase, EC 4.2.1.11
   D-Glycerate 2-phosphate <-> H2O + Phosphoenolpyruvate  (cytosol)
   Genes: VBICanLib130745_0574

2. Pyruvate kinase, EC 2.7.1.40
   H+ + ADP + Phosphoenolpyruvate -> ATP + Pyruvate  (cytosol)
   Genes: (VBICanLib130745_0355) or (VBICanLib130745_0355)

3. Pyruvate dehydrogenase (dihydrolipoamide) reversible, EC 2.3.1.12, 2.3.1.168
   Coenzyme A + S-Acetyldihydrolipoamide <-> Acetyl-CoA + Dihydrolipoamide  (cytosol)
   Genes: (VBICanLib130745_0570) or (VBICanLib130745_1001)

4. Phosphoglycerate mutase, EC 5.4.2.1, 5.4.2.11, 5.4.2.12
   D-Glycerate 2-phosphate <-> 3-Phospho-D-glycerate  (cytosol)
   Genes: VBICanLib130745_0173

5. Phosphoglycerate kinase, EC 2.7.2.3
   ATP + 3-Phospho-D-glycerate <-> ADP + 3-Phospho-D-glyceroyl phosphate  (cytosol)
   Genes: VBICanLib130745_0593

6. Glyceraldehyde-3-phosphate dehydrogenase, EC 1.2.1.12, 1.2.1.59
   Nicotinamide adenine dinucleotide + Phosphate + Glyceraldehyde 3-phosphate <-> H+ + Nicotinamide adenine dinucleotide - reduced + 3-Phospho-D-glyceroyl phosphate  (cytosol)
   Genes: VBICanLib130745_0592

7. Triose-phosphate isomerase, EC 5.3.1.1
   Dihydroxyacetone phosphate <-> Glyceraldehyde 3-phosphate  (cytosol)
   Genes: VBICanLib130745_0087